GCF_001422865 (apachecolab/GEM-Generation-Pipeline): Cysteine Metabolism
Organism: an organism or community that the file does not name
9 reactions and 16 genes.
The model file names no subsystems; reactions are grouped by the subsystem or pathway that their identifiers have in BiGG, VMH, KEGG or MetaCyc, so a group may be only a fragment of its pathway.

reaction | equation | compartment | EC | gene rule | PMID
Alanyl aminopeptidase (cys-gly) | Cys Gly + H2O -> L-Cysteine + Glycine | cytosol | 3.4.11.1, 3.4.11.2, 3.4.11.23, 3.4.13.-, 3.4.13.18 | WP_056576515.1 or WP_056577540.1 or WP_235497669.1 or (WP_055966240.1 and WP_056577590.1 and WP_235497669.1) | -
Cysteine Desulfhydrase | L-Cysteine + H2O -> Hydrogen sulfide + Ammonium + Pyruvate | cytosol | 4.4.1.1, 4.4.1.28, 4.4.1.8 | WP_055966410.1 | -
Cysteine synthase | O-Acetyl-L-serine + Hydrogen sulfide -> Acetate + L-Cysteine + H+ | cytosol | 2.5.1.47, 2.5.1.65 | WP_055968735.1 or WP_056555984.1 | -
D-cysteine desulfhydrase | D-Cysteine + H2O -> Hydrogen sulfide + Ammonium + Pyruvate | cytosol | 4.4.1.15 | WP_056574523.1 | -
Sulfate adenyltransferase | ATP + GTP + H2O + Sulfate -> Adenosine 5'-phosphosulfate + GDP + Phosphate + Diphosphate | cytosol | 2.7.7.4 | WP_056573110.1 | -
Adenylyl-sulfate kinase | Adenosine 5'-phosphosulfate + ATP -> ADP + H+ + 3'-Phosphoadenylyl sulfate | cytosol | 2.7.1.25 | WP_055968323.1 or WP_056573110.1 | -
Phosphoadenylyl-sulfate reductase (thioredoxin) | 3'-Phosphoadenylyl sulfate + Reduced thioredoxin -> 2 H+ + Adenosine 3',5'-bisphosphate + Sulfite + Oxidized thioredoxin | cytosol | 1.8.4.8 | WP_056572863.1 or WP_056572898.1 or WP_056577090.1 or WP_082480214.1 or WP_082480454.1 | -
3',5'-bisphosphate nucleotidase | H2O + Adenosine 3',5'-bisphosphate -> AMP + Phosphate | cytosol | 3.1.3.7, 3.1.3.97 | - | -
Serine O-acetyltransferase | Acetyl-CoA + L-Serine <-> O-Acetyl-L-serine + CoA | cytosol | 2.3.1.30 | - | -

Genes: WP_055968323.1, WP_056573110.1, WP_056576515.1, WP_056577540.1, WP_235497669.1, WP_055966240.1, WP_056577590.1, WP_056574523.1, WP_055966410.1, WP_055968735.1, WP_056555984.1, WP_056572863.1, WP_056572898.1, WP_056577090.1, WP_082480214.1, WP_082480454.1